One subsystem of phaeogem Ectocarpus sp6 SP, a genome-scale metabolic model of Ectocarpus: 16 reactions and 16 genes.

1. 3-oxo-arachidoyl-CoA synthase
   malonyl-CoA + stearoyl-CoA + H+ => 3-oxoicosanoyl-CoA + CO2 + CoA  (cytosol)
   Genes: (Ecto_sp6_S_contig46_12608_1) or (Ecto_sp6_S_contig302_9310_1) or (Ecto_sp6_S_contig8_16982_1) or (Ecto_sp6_S_contig125_2408_1) or (Ecto_sp6_S_contig7_16107_1) or (Ecto_sp6_S_contig64_15270_1 and Ecto_sp6_S_contig302_9310_1) or (Ecto_sp6_S_contig160_4620_1) or (Ecto_sp6_S_contig46_12609_1) or (Ecto_sp6_S_contig86_17749_1)

2. 3-oxo-arachidoyl-CoA reductase
   3-oxoicosanoyl-CoA + NADPH + H+ => (3R)-3-hydroxy-arachidoyl-CoA + NADP+  (cytosol)
   Genes: (Ecto_sp6_S_contig112_1558_1) or (Ecto_sp6_S_contig12_2148_1) or (Ecto_sp6_S_contig96_18668_1)

3. (3R)-3-hydroxyacyl-CoA hydro-lyase
   (3R)-3-hydroxy-arachidoyl-CoA => trans-arachido-2-enoyl-CoA + H2O  (cytosol)
   Genes: (Ecto_sp6_S_contig59_14518_1) or (Ecto_sp6_S_contig74_16507_1)

4. trans-arachidon-2-enoyl-CoA reductase
   trans-arachido-2-enoyl-CoA + NADPH + H+ => arachidoyl-CoA + NADP+  (cytosol)
   Genes: (Ecto_sp6_S_contig12_2194_1) or (Ecto_sp6_S_contig16_4543_1)

5. 3-oxo-behenoyl-CoA synthase
   malonyl-CoA + arachidoyl-CoA + H+ => 3-oxobehenoyl-CoA + CO2 + CoA  (cytosol)
   Genes: (Ecto_sp6_S_contig125_2408_1) or (Ecto_sp6_S_contig46_12608_1) or (Ecto_sp6_S_contig302_9310_1) or (Ecto_sp6_S_contig160_4620_1) or (Ecto_sp6_S_contig64_15270_1 and Ecto_sp6_S_contig302_9310_1) or (Ecto_sp6_S_contig8_16982_1) or (Ecto_sp6_S_contig7_16107_1) or (Ecto_sp6_S_contig86_17749_1) or (Ecto_sp6_S_contig46_12609_1)

6. 3-oxo-behenoyl-CoA reductase
   3-oxobehenoyl-CoA + NADPH + H+ => (3R)-3-hydroxybehenoyl-CoA + NADP+  (cytosol)
   Genes: (Ecto_sp6_S_contig112_1558_1) or (Ecto_sp6_S_contig12_2148_1) or (Ecto_sp6_S_contig96_18668_1)

7. (3R)-3-hydroxyacyl-CoA hydro-lyase
   (3R)-3-hydroxybehenoyl-CoA => trans-docos-2-enoyl-CoA + H2O  (cytosol)
   Genes: (Ecto_sp6_S_contig59_14518_1) or (Ecto_sp6_S_contig74_16507_1)

8. trans-docosan-2-enoyl-CoA reductase
   trans-docos-2-enoyl-CoA + NADPH + H+ => docosanoyl-CoA + NADP+  (cytosol)
   Genes: (Ecto_sp6_S_contig12_2194_1) or (Ecto_sp6_S_contig16_4543_1)

9. 3-oxo-lignoceronyl-CoA synthase
   malonyl-CoA + docosanoyl-CoA + H+ => 3-oxolignoceroyl-CoA + CO2 + CoA  (cytosol)
   Genes: (Ecto_sp6_S_contig302_9310_1) or (Ecto_sp6_S_contig125_2408_1) or (Ecto_sp6_S_contig160_4620_1) or (Ecto_sp6_S_contig46_12608_1) or (Ecto_sp6_S_contig8_16982_1) or (Ecto_sp6_S_contig64_15270_1 and Ecto_sp6_S_contig302_9310_1) or (Ecto_sp6_S_contig7_16107_1) or (Ecto_sp6_S_contig46_12609_1) or (Ecto_sp6_S_contig86_17749_1)

10. 3-oxo-lignoceroyl-CoA reductase
   3-oxolignoceroyl-CoA + NADPH + H+ => (3R)-3-hydroxylignoceroyl-CoA + NADP+  (cytosol)
   Genes: (Ecto_sp6_S_contig112_1558_1) or (Ecto_sp6_S_contig12_2148_1) or (Ecto_sp6_S_contig96_18668_1)

11. (3R)-3-hydroxyacyl-CoA hydro-lyase
   (3R)-3-hydroxylignoceroyl-CoA => H2O + trans-lignocer-2-enoyl-CoA  (cytosol)
   Genes: (Ecto_sp6_S_contig59_14518_1) or (Ecto_sp6_S_contig74_16507_1)

12. trans-lignocero-2-enoyl-CoA reductase
   trans-lignocer-2-enoyl-CoA + NADPH + H+ => lignoceroyl-CoA + NADP+  (cytosol)
   Genes: (Ecto_sp6_S_contig16_4543_1) or (Ecto_sp6_S_contig12_2194_1)

13. 3-oxo-cerotoyl-CoA synthase
   malonyl-CoA + lignoceroyl-CoA + H+ => 3-oxocerotoyl-CoA + CO2 + CoA  (cytosol)
   Genes: (Ecto_sp6_S_contig7_16107_1) or (Ecto_sp6_S_contig64_15270_1 and Ecto_sp6_S_contig302_9310_1) or (Ecto_sp6_S_contig8_16982_1) or (Ecto_sp6_S_contig46_12608_1) or (Ecto_sp6_S_contig160_4620_1) or (Ecto_sp6_S_contig125_2408_1) or (Ecto_sp6_S_contig302_9310_1) or (Ecto_sp6_S_contig46_12609_1) or (Ecto_sp6_S_contig86_17749_1)

14. 3-oxo-cerotoyl-CoA reductase
   3-oxocerotoyl-CoA + NADPH + H+ => (3R)-3-hydroxycerotoyl-CoA + NADP+  (cytosol)
   Genes: (Ecto_sp6_S_contig112_1558_1) or (Ecto_sp6_S_contig12_2148_1) or (Ecto_sp6_S_contig96_18668_1)

15. (3R)-3-hydroxyacyl-CoA hydro-lyase
   (3R)-3-hydroxycerotoyl-CoA => trans-cerot-2-enoyl-CoA + H2O  (cytosol)
   Genes: (Ecto_sp6_S_contig74_16507_1) or (Ecto_sp6_S_contig59_14518_1)

16. trans-cerot-2-enoyl-CoA reductase
   trans-cerot-2-enoyl-CoA + NADPH + H+ => cerotoyl-CoA + NADP+  (cytosol)
   Genes: (Ecto_sp6_S_contig12_2194_1) or (Ecto_sp6_S_contig16_4543_1)

Genes: Ecto_sp6_S_contig46_12608_1, Ecto_sp6_S_contig302_9310_1, Ecto_sp6_S_contig8_16982_1, Ecto_sp6_S_contig125_2408_1, Ecto_sp6_S_contig7_16107_1, Ecto_sp6_S_contig64_15270_1, Ecto_sp6_S_contig160_4620_1, Ecto_sp6_S_contig46_12609_1, Ecto_sp6_S_contig86_17749_1, Ecto_sp6_S_contig112_1558_1, Ecto_sp6_S_contig12_2148_1, Ecto_sp6_S_contig96_18668_1, Ecto_sp6_S_contig59_14518_1, Ecto_sp6_S_contig74_16507_1, Ecto_sp6_S_contig12_2194_1, Ecto_sp6_S_contig16_4543_1

Subsystem: very long chain fatty acid biosynthesis II